SRR9220488.asm1 (Gibbons-Lab/2021_microbiome_course_data): Cofactor and Prosthetic Group Biosynthesis
Organism: an organism or community that the file does not name
164 reactions and 243 genes.
The model file names no subsystems; reactions are grouped by the subsystem or pathway that their identifiers have in BiGG, VMH, KEGG or MetaCyc, so a group may be only a fragment of its pathway.

reaction | equation | compartment | EC | gene rule | PMID
P-aminobenzoyl-glutamate hydrolase | 4-aminobenzoyl-glutamate + H2O ⇌ 4-Aminobenzoate + L-Glutamate | cytosol | - | k141_410_11 and k141_410_12 | -
Dihydropteroate synthase | 4-Aminobenzoate + 6-hydroxymethyl-dihydropterin pyrophosphate → Dihydropteroate + Diphosphate | cytosol | 2.5.1.15 | k141_378_87 | -
Dihydrofolate synthase | ATP + Dihydropteroate + L-Glutamate → ADP + 7,8-Dihydrofolate + H+ + Phosphate | cytosol | 6.3.2.12, 6.3.2.17 | k141_105_28 or k141_406_63 | -
Dihydrofolate reductase | 7,8-Dihydrofolate + H+ + NADPH ⇌ NADP+ + 5,6,7,8-Tetrahydrofolate | cytosol | 1.5.1.3 | k141_120_88 or k141_378_87 or k141_381_109 or k141_391_4 or k141_391_5 or k141_557_9 or k141_86_166 | -
Gamma-glutamylcysteine synthetase | ATP + L-Cysteine + L-Glutamate → ADP + Gamma-L-Glutamyl-L-cysteine + H+ + Phosphate | cytosol | 6.3.2.2 | k141_86_34 | -
Glutathione synthetase | ATP + Gamma-L-Glutamyl-L-cysteine + Glycine → ADP + Reduced glutathione + H+ + Phosphate | cytosol | 6.3.2.3 | k141_695_24 | -
Formaldehyde glutathione ligase (spontaneous) | Formaldehyde + Reduced glutathione ⇌ Hydroxymethylglutathione | cytosol | 4.4.1.22 | none (spontaneous) | -
Formaldehyde dehydrogenase | Hydroxymethylglutathione + NAD+ ⇌ S-Formylglutathione + H+ + NADH | cytosol | 1.1.1.284 | k141_241_13 | -
S-Formylglutathione hydralase | S-Formylglutathione + H2O → Formate + Reduced glutathione + H+ | cytosol | 3.1.2.12 | k141_241_14 or k141_475_105 | -
Glutathione oxidoreductase | Oxidized glutathione + H+ + NADPH ⇌ 2 Reduced glutathione + NADP+ | cytosol | 1.8.1.7 | k141_380_30 or k141_559_51 or k141_591_73 or (k141_380_30 and k141_381_61) | -
Glutamyl-tRNA synthetase | ATP + L-Glutamate + TRNA (Glu) → AMP + L-Glutamyl-tRNA(Glu) + Diphosphate | cytosol | 6.1.1.17, 6.1.1.24 | k141_136_5 or k141_406_132 or k141_591_19 | -
Glutamyl-tRNA reductase | L-Glutamyl-tRNA(Glu) + H+ + NADPH → L-Glutamate 1-semialdehyde + NADP+ + TRNA (Glu) | cytosol | 1.2.1.70 | k141_615_62 | -
Glutamate-1-semialdehyde aminotransferase | L-Glutamate 1-semialdehyde ⇌ 5-Amino-4-oxopentanoate | cytosol | 5.4.3.8 | k141_507_15 | -
Porphobilinogen synthase | 2 5-Amino-4-oxopentanoate → 2 H2O + H+ + Porphobilinogen | cytosol | 4.2.1.24 | k141_241_3 | -
Hydroxymethylbilane synthase | H2O + 4 Porphobilinogen → Hydroxymethylbilane + 4 Ammonium | cytosol | 2.5.1.61, 4.3.1.8 | k141_322_38 | -
Uroporphyrinogen-III synthase | Hydroxymethylbilane → H2O + Uroporphyrinogen III | cytosol | 4.2.1.75 | k141_230_31 or k141_322_37 | -
Uroporphyrinogen methyltransferase | 2 S-Adenosyl-L-methionine + Uroporphyrinogen III → 2 S-Adenosyl-L-homocysteine + Dihydrosirohydrochlorin + H+ | cytosol | 2.1.1.107 | k141_230_31 or k141_322_36 | -
Sirohydrochlorin dehydrogenase (NAD) | Dihydrosirohydrochlorin + NAD+ → H+ + NADH + Sirohydrochlorin | cytosol | 1.3.1.76 | k141_230_31 | -
Sirohydrochlorin ferrochelatase | Fe2+ + Sirohydrochlorin → 3 H+ + Siroheme | cytosol | 4.99.1.4 | k141_230_31 | -
Uroporphyrinogen decarboxylase (uroporphyrinogen III) | 4 H+ + Uroporphyrinogen III → 4 CO2 + Coproporphyrinogen III | cytosol | 4.1.1.37 | k141_302_10 | -
Coproporphyrinogen oxidase (O2 required) | Coproporphyrinogen III + 2 H+ + O2 → 2 CO2 + 2 H2O + Protoporphyrinogen IX | cytosol | 1.3.3.3 | k141_406_164 or k141_695_16 or (k141_231_12 and k141_695_16) | -
Protoporphyrinogen oxidase (aerobic) | 1.5 O2 + Protoporphyrinogen IX → 3 H2O + Protoporphyrin | cytosol | 1.3.3.4 | k141_322_86 or k141_615_60 | -
Ferrochelatase | Fe2+ + Protoporphyrin → 2 H+ + Protoheme | cytosol | 4.99.1.1 | k141_406_159 or k141_573_88 or k141_78_24 | -
Heme O synthase | Farnesyl diphosphate + H2O + Protoheme → Heme O C49H56FeN4O5 + Diphosphate | cytosol | 2.5.1.- | k141_573_41 | -
Protoporphyrinogen oxidase (anaerobic) | 3 Fumarate + Protoporphyrinogen IX → Protoporphyrin + 3 Succinate | cytosol | 1.3.3.4 | k141_322_86 | -
Oxygen Independent coproporphyrinogen-III oxidase | 2 S-Adenosyl-L-methionine + Coproporphyrinogen III → 2 CO2 + 2 5'-Deoxyadenosine + 2 L-Methionine + Protoporphyrinogen IX | cytosol | 1.3.98.3, 1.3.99.22 | k141_231_12 or k141_695_16 | -
5'-deoxyadenosine nuclosidase | 5'-Deoxyadenosine + H2O → 5'-deoxyribose + Adenine | cytosol | - | k141_507_20 | -
O-Phospho-4-hydroxy-L-threonine:2-oxoglutarate aminotransferase | L-Glutamate + 2-Oxo-3-hydroxy-4-phosphobutanoate ⇌ 2-Oxoglutarate + O-Phospho-4-hydroxy-L-threonine | cytosol | 2.6.1.52 | k141_393_26 | -
2-oxoglutarate decarboxylase | 2-Oxoglutarate + H+ + Thiamine diphosphate → CO2 + Succinate semialdehyde-thiamin diphosphate anion | cytosol | 4.1.1.71 | k141_406_15 or k141_580_2 | -
2-succinyl-6-hydroxy-2,4-cyclohexadiene 1-carboxylate synthase | Isochorismate + Succinate semialdehyde-thiamin diphosphate anion → 2-Succinyl-6-hydroxy-2,4-cyclohexadiene-1-carboxylate + Pyruvate + Thiamine diphosphate | cytosol | - | k141_406_15 or k141_580_2 | -
O-succinylbenzoate-CoA synthase | 2-Succinyl-6-hydroxy-2,4-cyclohexadiene-1-carboxylate → H2O + O-Succinylbenzoate | cytosol | 4.2.1.113 | k141_406_12 | -
O-succinylbenzoate-CoA ligase | ATP + CoA + O-Succinylbenzoate → AMP + Diphosphate + O-Succinylbenzoyl-CoA | cytosol | 6.2.1.26 | k141_14_2 or k141_406_11 | -
1,4-dihydroxy-2-napthoyl-CoA synthase | H+ + O-Succinylbenzoyl-CoA → 1,4-dihydroxy-2-napthoyl-CoA + H2O | cytosol | - | k141_406_13 or k141_580_3 | -
1,4-dihydroxy-2-napthoyl-CoA thioesterase | 1,4-dihydroxy-2-napthoyl-CoA + H2O → CoA + 1,4-Dihydroxy-2-naphthoate + H+ | cytosol | - | k141_381_29 or k141_730_42 | -
1,4-dihydroxy-2-naphthoate octaprenyltransferase | 1,4-Dihydroxy-2-naphthoate + All-trans-Octaprenyl diphosphate → 2-Demethylmenaquinone 8 + CO2 + H+ + Diphosphate | cytosol | - | k141_409_98 | -
S-adenosylmethione:2-demethylmenaquinone methyltransferase | 2-Demethylmenaquinone 8 + S-Adenosyl-L-methionine → S-Adenosyl-L-homocysteine + H+ + Menaquinone 8 | cytosol | - | k141_322_71 | -
L-aspartate oxidase | L-Aspartate + Menaquinone 8 → H+ + Iminoaspartate + Menaquinol 8 | cytosol | - | k141_413_33 | -
Quinolinate synthase | Dihydroxyacetone phosphate + Iminoaspartate → 2 H2O + Phosphate + Quinolinate | cytosol | 2.5.1.72 | k141_212_5 or k141_676_15 | -
Nicotinate-nucleotide diphosphorylase (carboxylating) | 2 H+ + 5-Phospho-alpha-D-ribose 1-diphosphate + Quinolinate → CO2 + Nicotinate D-ribonucleotide + Diphosphate | cytosol | 2.4.2.19 | k141_120_32 or k141_574_2 | -
1,4-dihydroxy-2-naphthoate octaprenyltransferase | 1,4-Dihydroxy-2-naphthoate + H+ + All-trans-Octaprenyl diphosphate → 2-Demethylmenaquinol 8 + CO2 + Diphosphate | cytosol | 2.5.1.74 | k141_231_82 or k141_86_82 | -
S-adenosylmethione:2-demthylmenaquinole methyltransferase (menaquinone 8) | 2-Demethylmenaquinol 8 + S-Adenosyl-L-methionine → S-Adenosyl-L-homocysteine + H+ + Menaquinol 8 | cytosol | 2.1.1.163 | k141_322_71 or k141_583_13 | -
Naphthoate synthase | O-Succinylbenzoyl-CoA → CoA + 1,4-Dihydroxy-2-naphthoate | cytosol | 4.1.3.36 | k141_406_13 or k141_580_3 or k141_5_7 | -
1-deoxy-D-xylulose 5-phosphate synthase | Glyceraldehyde 3-phosphate + H+ + Pyruvate → CO2 + 1-deoxy-D-xylulose 5-phosphate | cytosol | 2.2.1.7 | k141_141_1 or k141_573_33 | -
1-deoxy-D-xylulose reductoisomerase | 1-deoxy-D-xylulose 5-phosphate + H+ + NADPH → 2-C-methyl-D-erythritol 4-phosphate + NADP+ | cytosol | 1.1.1.267 | k141_467_25 or k141_507_32 | -
2-C-methyl-D-erythritol 4-phosphate cytidylyltransferase | 2-C-methyl-D-erythritol 4-phosphate + CTP + H+ → 4-(cytidine 5'-diphospho)-2-C-methyl-D-erythritol + Diphosphate | cytosol | 2.7.7.60 | k141_485_13 or k141_86_89 or k141_86_90 | -
4-(cytidine 5'-diphospho)-2-C-methyl-D-erythritol kinase | 4-(cytidine 5'-diphospho)-2-C-methyl-D-erythritol + ATP → 2-phospho-4-(cytidine 5'-diphospho)-2-C-methyl-D-erythritol + ADP + H+ | cytosol | 2.7.1.148 | k141_387_14 or k141_615_64 | -
2-C-methyl-D-erythritol 2,4-cyclodiphosphate synthase | 2-phospho-4-(cytidine 5'-diphospho)-2-C-methyl-D-erythritol → 2-C-methyl-D-erythritol 2,4-cyclodiphosphate + CMP | cytosol | 4.6.1.12 | k141_467_12 or k141_86_89 | -
2C-methyl-D-erythritol 2,4 cyclodiphosphate dehydratase | 2-C-methyl-D-erythritol 2,4-cyclodiphosphate + NADH → 1-hydroxy-2-methyl-2-(E)-butenyl 4-diphosphate + H2O + NAD+ | cytosol | - | k141_406_239 | -
1-hydroxy-2-methyl-2-(E)-butenyl 4-diphosphate reductase (dmpp) | 1-hydroxy-2-methyl-2-(E)-butenyl 4-diphosphate + H+ + NADH → Dimethylallyl diphosphate + H2O + NAD+ | cytosol | 1.17.1.2 | k141_120_108 or k141_43_3 | -
Dimethylallyltranstransferase | Dimethylallyl diphosphate + Isopentenyl diphosphate → Geranyl diphosphate + Diphosphate | cytosol | 2.5.1.1 | k141_378_77 or k141_391_15 or k141_573_34 | -
Geranyltranstransferase | Geranyl diphosphate + Isopentenyl diphosphate → Farnesyl diphosphate + Diphosphate | cytosol | 2.5.1.10 | k141_320_12 or k141_378_77 or k141_391_15 or k141_573_34 | -
Octaprenyl pyrophosphate synthase | Farnesyl diphosphate + 5 Isopentenyl diphosphate → All-trans-Octaprenyl diphosphate + 5 Diphosphate | cytosol | 2.5.1.90 | k141_378_77 | -
Hydroxybenzoate octaprenyltransferase | 4-Hydroxybenzoate + All-trans-Octaprenyl diphosphate → 3-Octaprenyl-4-hydroxybenzoate + Diphosphate | cytosol | 2.5.1.39 | k141_409_98 | -
Octaprenyl-hydroxybenzoate decarboxylase | 3-Octaprenyl-4-hydroxybenzoate + H+ → 2-Octaprenylphenol + CO2 | cytosol | 4.1.1.98 | k141_322_79 or k141_406_59 or k141_86_82 or (k141_322_79 and k141_406_59) | -
2-Octaprenylphenol hydroxylase | 2-Octaprenylphenol + 0.5 O2 → 2-Octaprenyl-6-hydroxyphenol | cytosol | - | k141_322_73 | -
2-Octaprenylphenol hydroxylase (NADPH) | 2-Octaprenylphenol + H+ + NADPH + O2 → 2-Octaprenyl-6-hydroxyphenol + H2O + NADP+ | cytosol | - | k141_291_69 | -
Undecaprenyl diphosphate synthase | Farnesyl diphosphate + 8 Isopentenyl diphosphate + H+ → 8 Diphosphate + Undecaprenyl diphosphate | cytosol | 2.5.1.31 | k141_320_12 or k141_507_33 or (k141_320_12 and k141_378_77) | -
Isopentenyl-diphosphate D-isomerase | Isopentenyl diphosphate ⇌ Dimethylallyl diphosphate | cytosol | 5.3.3.2 | k141_291_53 or k141_559_56 | -
1-hydroxy-2-methyl-2-(E)-butenyl 4-diphosphate reductase (ipdp) | 1-hydroxy-2-methyl-2-(E)-butenyl 4-diphosphate + H+ + NADH → H2O + Isopentenyl diphosphate + NAD+ | cytosol | 1.17.1.2 | k141_120_108 or k141_43_3 | -
Pyridoxine 5'-phosphate synthase | 1-deoxy-D-xylulose 5-phosphate + NAD+ + O-Phospho-4-hydroxy-L-threonine → CO2 + 2 H2O + H+ + NADH + Pyridoxine 5'-phosphate + Phosphate | cytosol | - | k141_125_3 or (k141_120_84 and k141_413_23) or (k141_125_3 and k141_413_23) | -
Pyridoxine 5'-phosphate oxidase | O2 + Pyridoxine 5'-phosphate → Hydrogen peroxide + Pyridoxal 5'-phosphate | cytosol | 1.4.3.5 | k141_168_8 or k141_381_76 | -
D-alanine transaminase | D-Alanine + Pyridoxal 5'-phosphate → Pyridoxamine 5'-phosphate + Pyruvate | cytosol | - | k141_393_60 or k141_413_10 or (k141_393_60 and k141_413_10) | -
Pyridoxamine 5'-phosphate oxidase | H2O + O2 + Pyridoxamine 5'-phosphate → Hydrogen peroxide + Ammonium + Pyridoxal 5'-phosphate | cytosol | 1.4.3.5 | k141_168_8 or k141_381_76 | -
Alanine transaminase | L-Alanine + Pyridoxal 5'-phosphate → Pyridoxamine 5'-phosphate + Pyruvate | cytosol | - | k141_393_60 or k141_413_10 or (k141_393_60 and k141_413_10) | -
Pyridoxal 5-phosphate phosphatase | H2O + Pyridoxal 5'-phosphate → Phosphate + Pyridoxal | cytosol | 3.1.3.74 | k141_322_61 or k141_393_216 or k141_573_59 or k141_591_24 | -
Pyridoxal kinase | ATP + Pyridoxal → ADP + H+ + Pyridoxal 5'-phosphate | cytosol | 2.7.1.35 | k141_381_78 or k141_406_147 | -
Pyridoxine 5-phosphate phosphatase | H2O + Pyridoxine 5'-phosphate → Phosphate + Pyridoxine | cytosol | 3.1.3.74 | k141_393_216 | -
Pyridoxine kinase | ATP + Pyridoxine → ADP + H+ + Pyridoxine 5'-phosphate | cytosol | 2.7.1.35 | k141_320_17 or k141_381_78 or k141_406_147 | -
Thiazole phosphate synthesis | ATP + L-Cysteine + 1-deoxy-D-xylulose 5-phosphate + L-Tyrosine → 4-Hydroxy-benzyl alcohol + 4-Methyl-5-(2-phosphoethyl)-thiazole + L-Alanine + AMP + CO2 + H2O + H+ + Diphosphate | cytosol | - | k141_16_6 or k141_298_4 or k141_302_17 or k141_406_255 or k141_416_6 or k141_573_29 or (k141_298_4 and k141_302_15) or (k141_298_4 and k141_416_6) or (k141_302_15 and k141_406_255) or (k141_302_15 and k141_573_36) or (k141_406_255 and k141_416_6) or (k141_36_6 and k141_406_255 and k141_573_36) or (k141_302_15 and k141_302_17 and k141_302_18 and k141_406_255 and k141_573_36) or (k141_302_15 and k141_302_17 and k141_302_18 and k141_573_36 and k141_573_37) or (k141_302_15 and k141_302_16 and k141_302_17 and k141_302_18 and k141_406_255 and k141_573_36) | -
Thiamine-phosphate diphosphorylase | 2-Methyl-4-amino-5-hydroxymethylpyrimidine diphosphate + 4-Methyl-5-(2-phosphoethyl)-thiazole + H+ → Diphosphate + Thiamin monophosphate | cytosol | 2.5.1.3 | k141_189_23 or k141_302_14 or k141_36_5 | -
Thiamine-phosphate kinase | ATP + Thiamin monophosphate → ADP + Thiamine diphosphate | cytosol | 2.7.4.16 | k141_573_29 or k141_573_36 | -
Thiamin pyrophosphatase | H2O + Thiamine diphosphate → H+ + Phosphate + Thiamin monophosphate | cytosol | 3.6.1.-, 3.6.1.15 | k141_654_21 or k141_695_17 | -
8-amino-7-oxononanoate synthase | L-Alanine + H+ + Pimeloyl-CoA ⇌ 8-Amino-7-oxononanoate + CO2 + CoA | cytosol | 2.3.1.47 | k141_24_4 or k141_257_2 or k141_33_3 or k141_393_206 or (k141_33_3 and k141_378_279) | -
Adenosylmethionine-8-amino-7-oxononanoate transaminase | 8-Amino-7-oxononanoate + S-Adenosyl-L-methionine ⇌ S-Adenosyl-4-methylthio-2-oxobutanoate + 7,8-Diaminononanoate | cytosol | 2.6.1.62 | k141_257_1 or k141_393_208 | -
Dethiobiotin synthase | ATP + CO2 + 7,8-Diaminononanoate → ADP + Dethiobiotin + 3 H+ + Phosphate | cytosol | 6.3.3.3 | k141_257_5 or k141_381_122 or k141_393_204 | -
Biotin synthase (ala-L producing) | L-Cysteine + Dethiobiotin ⇌ L-Alanine + Biotin + 2 H+ | cytosol | - | k141_393_207 | -
Biotin synthase | Dethiobiotin + 2 Sulfur ⇌ Biotin + Hydrogen sulfide | cytosol | 2.8.1.6 | k141_16_5 or k141_393_207 | -
Biotin synthase | S-Adenosyl-L-methionine + Dethiobiotin + Sulfur → Biotin + 5'-Deoxyadenosine + H+ + L-Methionine | cytosol | 2.8.1.6 | k141_393_207 or k141_518_1 | -
DTBTST | 2 S-Adenosyl-L-methionine + Dethiobiotin + Sulfur → Biotin + 2 5'-Deoxyadenosine + 2 L-Methionine | cytosol | - | k141_393_207 | -
2-succinyl-5-enolpyruvyl-6-hydroxy-3-cyclohexene-1-carboxylate synthase | 2-Oxoglutarate + H+ + Isochorismate → 2-succinyl-5-enolpyruvyl-6-hydroxy-3-cyclohexene-1-carboxylate + CO2 | cytosol | 2.2.1.9 | k141_406_15 or k141_580_2 | -
2-succinyl-6-hydroxy-2,4-cyclohexadiene 1-carboxylate synthase | 2-succinyl-5-enolpyruvyl-6-hydroxy-3-cyclohexene-1-carboxylate → 2-Succinyl-6-hydroxy-2,4-cyclohexadiene-1-carboxylate + Pyruvate | cytosol | 4.2.99.20 | k141_406_14 or k141_406_15 | -
4-Hydroxy-L-threonine synthase | H2O + O-Phospho-4-hydroxy-L-threonine → 4-Hydroxy-L-threonine + Phosphate | cytosol | 4.2.3.1 | k141_120_132 or k141_218_41 | -
4-Hydroxy-L-threonine kinase | 4-Hydroxy-L-threonine + ATP → ADP + H+ + O-Phospho-4-hydroxy-L-threonine | cytosol | 2.7.1 | k141_120_133 | -
4-amino-4-deoxychorismate synthase | Chorismate + L-Glutamine → 4-amino-4-deoxychorismate + L-Glutamate | cytosol | 2.6.1.85 | k141_230_23 or k141_554_88 or (k141_230_23 and k141_554_88) | -
4-aminobenzoate synthase | 4-amino-4-deoxychorismate → 4-Aminobenzoate + H+ + Pyruvate | cytosol | 4.1.3.38 | k141_230_23 or k141_409_99 or k141_554_88 or k141_654_59 or k141_654_60 | -
Adenosyl cobinamide kinase | Adenosyl cobinamide + ATP → Adenosyl cobinamide phosphate + ADP + H+ | cytosol | 2.7.1.156 | k141_453_6 or k141_654_50 or k141_83_84 | -
4-amino-2-methyl-5-phosphomethylpyrimidine synthetase | 5-amino-1-(5-phospho-D-ribosyl)imidazole + H2O + NAD+ → 4-Amino-2-methyl-5-phosphomethylpyrimidine + 2 Formate + 3 H+ + NADH | cytosol | - | k141_302_13 | -
Phosphomethylpyrimidine kinase | 4-Amino-2-methyl-5-phosphomethylpyrimidine + ATP → 2-Methyl-4-amino-5-hydroxymethylpyrimidine diphosphate + ADP | cytosol | 2.7.4.7 | k141_189_23 or k141_320_17 or k141_475_38 | -
2-Methyl-4-amino-5-hydroxymethylpyrimidine diphosphatase | 2-Methyl-4-amino-5-hydroxymethylpyrimidine diphosphate + H2O → 4-Amino-2-methyl-5-phosphomethylpyrimidine + H+ + Phosphate | cytosol | - | k141_573_59 or k141_654_21 | -
Aspartate 1-decarboxylase | L-Aspartate + H+ → Beta-Alanine + CO2 | cytosol | 4.1.1.11, 4.1.1.15 | k141_120_10 or k141_396_4 or k141_680_1 | -
Pantothenate synthase | Beta-Alanine + ATP + (R)-Pantoate → AMP + H+ + (R)-Pantothenate + Diphosphate | cytosol | 6.3.2.1 | k141_120_7 or k141_396_5 | -
Pantothenate kinase | ATP + (R)-Pantothenate → D-4'-Phosphopantothenate + ADP + H+ | cytosol | 2.7.1.33 | k141_570_3 | -
Phosphopantothenate-cysteine ligase | D-4'-Phosphopantothenate + CTP + L-Cysteine → N-((R)-4-Phosphopantothenoyl)-L-cysteine + CMP + H+ + Diphosphate | cytosol | 6.3.2.5 | k141_396_15 or k141_559_25 | -
Phosphopantothenoylcysteine decarboxylase | N-((R)-4-Phosphopantothenoyl)-L-cysteine + H+ → CO2 + Pantetheine 4'-phosphate | cytosol | 4.1.1.36 | k141_396_15 or k141_559_25 | -
Pantetheine-phosphate adenylyltransferase | ATP + H+ + Pantetheine 4'-phosphate → Dephospho-CoA + Diphosphate | cytosol | 2.7.7.3 | k141_559_30 | -
Dephospho-CoA kinase | ATP + Dephospho-CoA → ADP + CoA + H+ | cytosol | 2.7.1.24 | k141_120_37 or k141_216_4 | -
L-aspartate oxidase | L-Aspartate + Ubiquinone-8 → H+ + Iminoaspartate + Ubiquinol-8 | cytosol | - | k141_413_33 | -
L-aspartate oxidase | L-Aspartate + Fumarate → H+ + Iminoaspartate + Succinate | cytosol | 1.5.99 | k141_413_33 or k141_736_8 | -
L-aspartate oxidase | L-Aspartate + O2 → Hydrogen peroxide + H+ + Iminoaspartate | cytosol | 1.4.3.16 | k141_413_33 | -
6-carboxyhexanoate-CoA ligase | ATP + CoA + Pimelate → AMP + Pimeloyl-CoA + Diphosphate | cytosol | 6.2.1.14 | - | -
Chorismate pyruvate lyase | Chorismate → 4-Hydroxybenzoate + Pyruvate | cytosol | 4.1.3.40 | k141_409_99 or k141_654_60 | -
Cob I yrinate a c diamide adenosyltransferase 1 | ATP + Cob-I-yrinate-a-c-diamide + H+ ⇌ Adenosyl-cobyrinate-a-c-diamide + Inorganic triphosphate | cytosol | - | k141_615_3 or k141_83_100 | -
Cob I yrinate a c diamide adenosyltransferase 2 | ATP + Cob-I-yrinate-a-c-diamide + H2O → Adenosyl-cobyrinate-a-c-diamide + Phosphate + Diphosphate | cytosol | - | k141_406_178 | -
3,4-Dihydroxy-2-butanone-4-phosphate synthase | D-Ribulose 5-phosphate → 3,4-dihydroxy-2-butanone 4-phosphate + Formate | cytosol | 4.1.99.12 | k141_374_5 or k141_378_212 | -
Riboflavin synthase | 4-(1-D-Ribitylamino)-5-aminouracil + 3,4-dihydroxy-2-butanone 4-phosphate → 6,7-Dimethyl-8-(1-D-ribityl)lumazine + 2 H2O + Phosphate | cytosol | 2.5.1.78, 2.5.1.9 | k141_14_4 or k141_381_51 or k141_573_27 or k141_625_18 or (k141_14_4 and k141_573_27) | -
Riboflavin synthase | 2 6,7-Dimethyl-8-(1-D-ribityl)lumazine → 4-(1-D-Ribitylamino)-5-aminouracil + Riboflavin C17H20N4O6 | cytosol | 2.5.1.9 | k141_14_4 or k141_381_51 or k141_573_27 or (k141_14_4 and k141_573_27) | -
Flavin reductase | H+ + NADPH + Riboflavin C17H20N4O6 → NADP+ + Reduced riboflavin | cytosol | 1.5.1.30, 1.5.1.41 | k141_322_80 or (k141_86_107 and k141_86_108) | -
Flavin reductase (NAD) | H+ + NADH + Riboflavin C17H20N4O6 → NAD+ + Reduced riboflavin | cytosol | 1.5.1.36, 1.5.1.41 | k141_241_77 or k141_322_80 | -
Riboflavin kinase | ATP + Riboflavin C17H20N4O6 → ADP + FMN C17H19N4O9P + H+ | cytosol | 2.7.1.26 | k141_120_112 or k141_754_53 | -
FMN adenylyltransferase | ATP + FMN C17H19N4O9P + H+ → FAD + Diphosphate | cytosol | 2.7.7.2 | k141_120_112 or k141_754_53 | -
FMN reductase | FMN C17H19N4O9P + H+ + NADH → Reduced FMN + NAD+ | cytosol | 1.5.1.-, 1.5.1.36, 1.5.1.39, 1.5.1.41, 1.5.1.42 | k141_231_76 or k141_241_77 or k141_322_80 or k141_78_90 | -
FMN reductase | FMN C17H19N4O9P + H+ + NADPH → Reduced FMN + NADP+ | cytosol | 1.5.1.-, 1.5.1.38, 1.5.1.39 | k141_322_80 or k141_78_90 or (k141_86_107 and k141_86_108) | -
2,3-dihydroxybenzoylserine hydrolase | 2,3-dihydroxybenzoylserine + H2O → 2,3-Dihydroxybenzoate + L-Serine | cytosol | - | - | -
2,3-dihydro-2,3-dihydroxybenzoate dehydrogenase | 2,3-Dihydro-2,3-dihydroxybenzoate + NAD+ ⇌ 2,3-Dihydroxybenzoate + H+ + NADH | cytosol | 1.3.1.28 | k141_557_9 or k141_591_84 | -
2,3-dihydroxybenzoate adenylate synthase | 2,3-Dihydroxybenzoate + ATP + H+ → (2,3-Dihydroxybenzoyl)adenylate + Diphosphate | cytosol | 2.7.7.58 | k141_591_86 | -
Enterochelin synthase | 3 (2,3-Dihydroxybenzoyl)adenylate + 3 L-seryl-AMP → 6 AMP + Enterochelin + 10 H+ | cytosol | - | k141_591_98 | -
(L-seryl)adenylate synthase | ATP + H+ + L-Serine ⇌ Diphosphate + L-seryl-AMP | cytosol | - | k141_591_94 | -
Dihydromonapterin reductase | Dihydromonapterin + H+ + NADPH → NADP+ + Tetrahydromonapterin | cytosol | - | k141_381_109 | -
1-Deoxy-D-xylulose kinase | ATP + 1-deoxy-D-xylulose → ADP + 1-deoxy-D-xylulose 5-phosphate + H+ | cytosol | 2.7.1 | k141_633_32 | -
Erythrose 4-phosphate dehydrogenase | D-Erythrose 4-phosphate + H2O + NAD+ ⇌ 4-Phospho-D-erythronate + 2 H+ + NADH | cytosol | 1.2.1.72 | k141_291_89 or k141_554_120 | -
Erythronate 4-phosphate (4per) dehydrogenase | 4-Phospho-D-erythronate + NAD+ ⇌ H+ + NADH + 2-Oxo-3-hydroxy-4-phosphobutanoate | cytosol | 1.1.1.290 | k141_291_76 or k141_406_68 | -
FAD reductase | FAD + H+ + NADH → FADH2 + NAD+ | cytosol | 1.5.1.36, 1.5.1.37, 1.5.1.45 | k141_322_80 | -
FAD reductase | FAD + H+ + NADPH → FADH2 + NADP+ | cytosol | 1.5.1.30, 1.5.1.45 | k141_86_107 and k141_86_108 | -
GDP diphosphokinase | ATP + GDP → AMP + H+ + Guanosine 3',5'-bis(diphosphate) | cytosol | 2.7.6.5 | k141_559_14 or k141_86_126 | -
Guanosine-3',5'-bis(diphosphate) 3'-diphosphatase | H2O + Guanosine 3',5'-bis(diphosphate) → GDP + Diphosphate | cytosol | 3.1.7.2 | k141_195_1 or k141_493_25 or k141_559_14 | -
Glutathione hydralase (periplasmic) | Reduced glutathione + H2O → Cys Gly + L-Glutamate | periplasm | 3.4.19.13 | k141_230_110 | -
GTP cyclohydrolase I | GTP + H2O → 2-Amino-4-hydroxy-6-(erythro-1,2,3-trihydroxypropyl)dihydropteridine triphosphate + Formate + H+ | cytosol | 3.5.4.16 | k141_475_104 or k141_485_5 | -
Dihydroneopterin triphosphate pyrophosphatase | 2-Amino-4-hydroxy-6-(erythro-1,2,3-trihydroxypropyl)dihydropteridine triphosphate + H2O → Dihydroneopterin monophosphate + H+ + Diphosphate | cytosol | 3.6.1.67 | k141_0_16 or k141_120_40 or k141_554_139 or k141_554_32 or k141_63_12 or k141_86_169 | -
Dihydroneopterin monophosphate dephosphorylase | Dihydroneopterin monophosphate + H2O → Dihydroneopterin + Phosphate | cytosol | 3.6.1.- | k141_0_16 or k141_552_10 or k141_554_32 or k141_63_12 or k141_86_169 | -
Dihydroneopterin aldolase reversible | Dihydroneopterin ⇌ 6-hydroxymethyl dihydropterin + Glycolaldehyde | cytosol | 4.1.2.25 | k141_20_5 or k141_378_201 or k141_604_21 | -
6-hydroxymethyl-dihydropterin pyrophosphokinase | 6-hydroxymethyl dihydropterin + ATP → 6-hydroxymethyl-dihydropterin pyrophosphate + AMP + H+ | cytosol | 2.7.6.3 | k141_378_87 or k141_507_3 or k141_598_2 | -
GTP cyclohydrolase II (25drapp) | GTP + 3 H2O → 2,5-Diamino-6-(ribosylamino)-4-(3H)-pyrimidinone 5'-phosphate + Formate + 2 H+ + Diphosphate | cytosol | 3.5.4.25 | k141_374_5 or k141_410_65 | -
Diaminohydroxyphosphoribosylaminopryrimidine deaminase (25drapp) | 2,5-Diamino-6-(ribosylamino)-4-(3H)-pyrimidinone 5'-phosphate + H2O + H+ → 5-Amino-6-(5'-phosphoribosylamino)uracil + Ammonium | cytosol | 3.5.4.26 | k141_573_26 | -
5-amino-6-(5-phosphoribosylamino)uracil reductase | 5-Amino-6-(5'-phosphoribosylamino)uracil + H+ + NADPH → 5-Amino-6-(5'-phosphoribitylamino)uracil + NADP+ | cytosol | 1.1.1.193 | k141_320_10 or k141_573_26 | -
Pyrimidine phosphatase | 5-Amino-6-(5'-phosphoribitylamino)uracil + H2O → 4-(1-D-Ribitylamino)-5-aminouracil + Phosphate | cytosol | 3.1.3.-, 3.1.3.104 | k141_322_45 or k141_393_132 or k141_409_129 or (k141_14_4 and k141_573_27) | -
GTP diphosphokinase | ATP + GTP → AMP + Guanosine 3'-diphosphate 5'-triphosphate + H+ | cytosol | 2.7.6.5 | k141_559_14 or k141_86_126 | -
Guanosine 3'-diphosphate 5'-triphosphate 3'-diphosphatase | Guanosine 3'-diphosphate 5'-triphosphate + H2O → GTP + Diphosphate | cytosol | 3.1.7.2 | k141_195_1 or k141_559_14 | -
Guanosine-5'-triphosphate,3'-diphosphate diphosphatase | Guanosine 3'-diphosphate 5'-triphosphate + H2O → H+ + Phosphate + Guanosine 3',5'-bis(diphosphate) | cytosol | 3.6.1.11, 3.6.1.40 | k141_322_15 or k141_406_223 | -
Hydroxyethylthiazole kinase | 4-Methyl-5-(2-hydroxyethyl)-thiazole + ATP → 4-Methyl-5-(2-phosphoethyl)-thiazole + ADP + H+ | cytosol | 2.7.1.50 | k141_16_6 or k141_36_5 or k141_475_39 or k141_573_37 | -
Hydroxymethylpyrimidine kinase (ATP) | 4-Amino-5-hydroxymethyl-2-methylpyrimidine + ATP → 4-Amino-2-methyl-5-phosphomethylpyrimidine + ADP + H+ | cytosol | 2.7.1.49 | k141_189_23 or k141_381_78 or k141_406_142 or k141_406_147 or k141_475_38 | -
Isochorismate synthase | Chorismate ⇌ Isochorismate | cytosol | 5.4.4.2 | k141_406_16 or k141_580_1 or k141_580_2 or k141_591_87 | -
Isochorismatase | H2O + Isochorismate → 2,3-Dihydro-2,3-dihydroxybenzoate + Pyruvate | cytosol | 3.3.2.1 | k141_591_85 | -
Lipoate-ATP adenylate transferase | ATP + Lipoate + H+ → Lipoyl-AMP + Diphosphate | cytosol | 2.7.7.63, 6.3.1.20 | k141_120_156 | -
Lipoyl-adenylate protein ligase | Lipoyl-AMP → AMP + Lipoate (protein bound) | cytosol | - | k141_120_156 | -
L threonine kinase | ATP + L-Threonine → ADP + H+ + L-Threonine O-3-phosphate | cytosol | 2.7.1.177 | k141_120_154 or k141_408_23 | -
L threonine phosphate decarboxylase | H+ + L-Threonine O-3-phosphate → D-1-Aminopropan-2-ol O-phosphate + CO2 | cytosol | 4.1.1.81 | k141_150_5 or k141_532_17 | -
3-methyl-2-oxobutanoate hydroxymethyltransferase | 3-Methyl-2-oxobutanoate + H2O + 5,10-Methylenetetrahydrofolate → 2-Dehydropantoate + 5,6,7,8-Tetrahydrofolate | cytosol | 2.1.2.11 | k141_120_6 or k141_682_22 | -
2-dehydropantoate 2-reductase | 2-Dehydropantoate + H+ + NADPH → NADP+ + (R)-Pantoate | cytosol | 1.1.1.169 | k141_195_18 or k141_322_11 or k141_573_38 | -
NAD diphosphatase | H2O + NAD+ → AMP + 2 H+ + NMN | cytosol | 3.6.1.22, 3.6.1.9 | k141_302_11 or k141_396_1 or k141_406_140 | -
Nicotinamide-nucleotide adenylyltransferase | ATP + H+ + NMN → NAD+ + Diphosphate | cytosol | 2.7.7.1, 2.7.7.18 | k141_120_152 or k141_467_16 or k141_591_42 | -
Nicotinamide-nucleotide amidase | H2O + NMN → Ammonium + Nicotinate D-ribonucleotide | cytosol | 3.5.1.42 | k141_86_41 | -
NMN nucleosidase | H2O + NMN → H+ + Nicotinamide + Alpha-D-Ribose 5-phosphate | cytosol | 3.2.2.14 | k141_591_37 | -
Nicotinamidase | H2O + Nicotinamide → Nicotinate + Ammonium | cytosol | 3.5.1.19 | k141_554_131 or k141_78_32 | -
Nicotinic acid mononucleotide pyrophosphorylase | ATP + H2O + Nicotinate + 5-Phospho-alpha-D-ribose 1-diphosphate → ADP + Nicotinate D-ribonucleotide + Phosphate + Diphosphate | cytosol | 6.3.4.21 | k141_393_2 | -
NAD kinase | ATP + NAD+ → ADP + H+ + NADP+ | cytosol | 2.7.1.23 | k141_27_21 or k141_688_2 | -
NAD synthase (nh3) | ATP + Deamino-NAD+ + Ammonium → AMP + H+ + NAD+ + Diphosphate | cytosol | 6.3.1.5, 6.3.5.1 | k141_554_158 or k141_574_12 | -
Nmn hydrolysis | H2O + NMN → Phosphate + N Ribosylnicotinamide | extracellular space | 3.1.3.-, 3.1.3.5 | k141_86_109 | -
Pyridoxamine kinase | ATP + Pyridoxamine → ADP + H+ + Pyridoxamine 5'-phosphate | cytosol | 2.7.1.35 | k141_320_17 or k141_381_78 or k141_406_147 | -
Ribosylnicotinamide kinase | ATP + N Ribosylnicotinamide → ADP + H+ + NMN | cytosol | 2.7.1.22 | k141_120_152 | -
Thiamine kinase | ATP + Thiamin → ADP + H+ + Thiamin monophosphate | cytosol | 2.7.1.89 | k141_654_50 | -
Tyrosine lyase | S-Adenosyl-L-methionine + NADPH + L-Tyrosine → P-Cresol + 5'-Deoxyadenosine + Dehydroglycine + H+ + L-Methionine + NADP+ | cytosol | 4.1.99.19 | k141_302_17 | -
Fe(III) reduction | FADH2 + 2 Iron (Fe3+) → FAD + 2 Fe2+ + 2 H+ | cytosol | - | k141_322_80 | -
Iron-sulfur cluster repair | [3Fe-4S] damaged iron-sulfur cluster + Fe2+ → [4Fe-4S] iron-sulfur cluster | cytosol | - | k141_267_73 or k141_694_13 | -
Iron-sulfur cluster damage (peroxide, spontaneous) | 2 [4Fe-4S] iron-sulfur cluster + Hydrogen peroxide + 2 H+ → 2 [3Fe-4S] damaged iron-sulfur cluster + 2 Iron (Fe3+) + 2 H2O | cytosol | - | none (spontaneous) | -

Genes: k141_573_59, k141_654_21, k141_410_11, k141_410_12, k141_120_133, k141_120_132, k141_218_41, k141_507_20, k141_230_23, k141_409_99, k141_554_88, k141_654_59, k141_654_60, k141_453_6, k141_654_50, k141_83_84, k141_393_60, k141_413_10, k141_257_1, k141_393_208, k141_322_71, k141_583_13, k141_302_13, k141_24_4, k141_257_2, k141_33_3, k141_393_206, k141_378_279, k141_320_10, k141_573_26, k141_120_10, k141_396_4, k141_680_1, k141_413_33, k141_736_8, k141_393_207, k141_16_5, k141_518_1, k141_387_14, k141_615_64, k141_615_3, k141_83_100, k141_406_178, k141_406_164, k141_695_16, k141_231_12, k141_374_5, k141_378_212, k141_257_5, k141_381_122, k141_393_204, k141_557_9, k141_591_84, k141_591_86, k141_120_88, k141_378_87, k141_381_109, k141_391_4, k141_391_5, k141_86_166, k141_105_28, k141_406_63, k141_409_98, k141_231_82, k141_86_82, k141_406_13, k141_580_3, k141_381_29, k141_730_42, k141_20_5, k141_378_201, k141_604_21, k141_378_77, k141_391_15, k141_573_34, k141_120_108, k141_43_3, k141_0_16, k141_552_10, k141_554_32, k141_63_12, k141_86_169, k141_120_40, k141_554_139, k141_120_37, k141_216_4, k141_195_18, k141_322_11, k141_573_38, k141_467_25, k141_507_32, k141_141_1, k141_573_33, k141_633_32, k141_291_89, k141_554_120, k141_591_98, k141_322_80, k141_86_107, k141_86_108, k141_241_13, k141_406_159, k141_573_88, k141_78_24, k141_267_73, k141_694_13, k141_241_77, k141_120_112, k141_754_53, k141_231_76, k141_78_90, k141_507_15, k141_559_14, k141_86_126, k141_195_1, k141_86_34, k141_615_62, k141_136_5, k141_406_132, k141_591_19, k141_320_12, k141_380_30, k141_559_51, k141_591_73, k141_381_61, k141_230_110, k141_695_24, k141_475_104, k141_485_5, k141_410_65, k141_322_15, k141_406_223, k141_573_41, k141_16_6, k141_36_5, k141_475_39, k141_573_37, k141_322_38, k141_189_23, k141_381_78, k141_406_142, k141_406_147, k141_475_38, k141_507_3, k141_598_2, k141_406_16, k141_580_1, k141_580_2, k141_591_87, k141_591_85, k141_291_53, k141_559_56, k141_120_156, k141_120_154, k141_408_23, k141_406_239, k141_467_12, k141_86_89, k141_485_13, k141_86_90, k141_120_6, k141_682_22, k141_302_11, k141_396_1, k141_406_140, k141_27_21, k141_688_2, k141_554_158, k141_574_12, k141_393_2, k141_120_152, k141_467_16, k141_591_42, k141_86_41, k141_591_37, k141_86_109, k141_554_131, k141_78_32, k141_120_32, k141_574_2, k141_5_7, k141_393_26, k141_322_79, k141_406_59, k141_322_73, k141_291_69, k141_406_15, k141_120_7, k141_396_5, k141_168_8, k141_381_76, k141_125_3, k141_120_84, k141_413_23, k141_393_216, k141_291_76, k141_406_68, k141_322_45, k141_393_132, k141_409_129, k141_14_4, k141_573_27, k141_320_17, k141_570_3, k141_241_3, k141_396_15, k141_559_25, k141_493_25, k141_322_86, k141_615_60, k141_559_30, k141_322_61, k141_591_24, k141_212_5, k141_676_15, k141_381_51, k141_625_18, k141_591_94, k141_241_14, k141_475_105, k141_406_14, k141_230_31, k141_14_2, k141_406_11, k141_406_12, k141_695_17, k141_150_5, k141_532_17, k141_298_4, k141_302_17, k141_406_255, k141_416_6, k141_573_29, k141_302_15, k141_573_36, k141_36_6, k141_302_18, k141_302_16, k141_302_14, k141_507_33, k141_322_36, k141_322_37, k141_302_10